Cardiolipin Biosynthesis CL(i-14:0/19:0/21:0/i-22:0) (SMP0245681, PW247437)

Organism: Homo sapiens
Category: Metabolite Pathway / Metabolic

Reactions among these elements:
1. Dihydroxyacetone phosphate + NADH => Glycerol 3-phosphate + NAD; enzyme: Glycerol-3-phosphate dehydrogenase [NAD(+)], cytoplasmic (GPD1)
2. Isotetradecanoyl-CoA + Glycerol 3-phosphate => Coenzyme A + LysoPA(i-14:0/0:0); enzyme: Glycerol-3-phosphate acyltransferase (GPAM)

Proteins:
Glycerol-3-phosphate dehydrogenase [NAD(+)], cytoplasmic (GPD1, P21695); 1-Acyl-sn-glycerol-3-phosphate acyltransferase epsilon (AGPAT5, Q9NUQ2); Phosphatidate cytidylyltransferase 2 (CDS2, O95674); CDP-diacylglycerol--glycerol-3-phosphate 3-phosphatidyltransferase, mitochondrial (PGS1, Q32NB8); Phosphatidylglycerophosphatase and protein-tyrosine phosphatase 1 (PTPMT1, Q8WUK0); Cardiolipin synthase (CRLS1, Q9UJA2); Glycerol-3-phosphate acyltransferase

Genes in the diagram:
GPAM

Metabolites:
Coenzyme A; Cytidine monophosphate; Cytidine triphosphate; Dihydroxyacetone phosphate; Glycerol 3-phosphate; Hydrogen Ion; Isotetradecanoyl-CoA; LysoPA(i-14:0/0:0); NAD; NADH; Nonadecanoyl-CoA; PG(16:0/16:0); Phosphate; Pyrophosphate; Water

Summary:
Cardiolipin (CL) is an important component of the inner mitochondrial membrane where it constitutes about 20% of the total lipid composition. It is essential for the optimal function of numerous enzymes that are involved in mitochondrial energy metabolism (Wikipedia). Cardiolipin biosynthesis occurs mainly in the mitochondria, but there also exists an alternative synthesis route for CDP-diacylglycerol that takes place in the endoplasmic reticulum. This second route may supplement this pathway. All membrane-localized enzymes are coloured dark green in the image. First, dihydroxyacetone phosphate (or glycerone phosphate) from glycolysis is used by the cytosolic enzyme glycerol-3-phosphate dehydrogenase [NAD(+)] to synthesize sn-glycerol 3-phosphate. Second, the mitochondrial outer membrane enzyme glycerol-3-phosphate acyltransferase esterifies an acyl-group to the sn-1 position of sn-glycerol 3-phosphate to form 1-acyl-sn-glycerol 3-phosphate (lysophosphatidic acid or LPA). Third, the enzyme 1-acyl-sn-glycerol-3-phosphate acyltransferase converts LPA into phosphatidic acid (PA or 1,2-diacyl-sn-glycerol 3-phosphate) by esterifying an acyl-group to the sn-2 position of the glycerol backbone. PA is then transferred to the inner mitochondrial membrane to continue cardiolipin synthesis. Fourth, magnesium-dependent phosphatidate cytidylyltransferase catalyzes the conversion of PA into CDP-diacylglycerol. Fifth, CDP-diacylglycerol--glycerol-3-phosphate 3-phosphatidyltransferase synthesizes phosphatidylglycerophosphate (PGP). Sixth, phosphatidylglycerophosphatase and protein-tyrosine phosphatase dephosphorylates PGP to form phosphatidylglycerol (PG). Last, cardiolipin synthase catalyzes the synthesis of cardiolipin by transferring a phosphatidyl group from a second CDP-diacylglycerol to PG. It requires a divalent metal cation cofactor.

References:
PMID 16678169, PMID 21173190, PMID 22409430, PMID 16460752, PMID 24549054, PMID 7772607, PMID 14702039, PMID 17974005